Carnitine shuttle (mitochondrial) in Homo sapiens
Subsystem of Generic genome-scale metabolic model of Homo sapiens (QuantitativeBiology/ai-hackathon-humangem), a genome-scale metabolic model of Homo sapiens. It holds 112 reactions and 7 genes.

1. carnitine O-acetyltransferase (O-butanoylcarnitine), EC 2.3.1.7
   CoA + O-butanoylcarnitine ⇌ butyryl-CoA + L-carnitine  (mitochondria)
   Genes: CRAT or CPT2
   Evidence: PMID 12133002, 4475632, 5810070
   MetaNetX MNXR186586

2. solute carrier (L-carnitine)
   L-carnitine [cytosol] + O-butanoylcarnitine [mitochondria] ⇌ L-carnitine [mitochondria] + O-butanoylcarnitine [cytosol]
   Genes: SLC25A20
   Evidence: PMID 14598172, 18406340, 6361812, 8132483, 1735445, 1988962, 2351134, 2355017, 7892212
   MetaNetX MNXR163370

3. solute carrier (L-carnitine)
   L-carnitine [mitochondria] + L-octanoylcarnitine [cytosol] ⇌ L-carnitine [cytosol] + L-octanoylcarnitine [mitochondria]
   Genes: SLC25A20
   Evidence: PMID 14598172, 18406340, 6361812, 8132483, 1735445, 1988962, 2351134, 2355017, 7892212
   MetaNetX MNXR105416

4. solute carrier (L-carnitine)
   L-carnitine [cytosol] + O-propanoylcarnitine [mitochondria] ⇌ L-carnitine [mitochondria] + O-propanoylcarnitine [cytosol]
   Genes: SLC25A20
   Evidence: PMID 14598172, 18406340, 6361812, 8132483, 1735445, 1988962, 2351134, 2355017, 7892212

5. Octanoyl-CoA:L-carnitine O-octanoyltransferase, EC 2.3.1.137
   CoA + L-octanoylcarnitine ⇌ L-carnitine + octanoyl-CoA  (mitochondria)
   Genes: CROT
   Evidence: PMID 1735445, 1988962, 2355017, 6361812, 7892212
   Rhea 17177; KEGG R03779; MetaNetX MNXR190756

6. solute carrier (L-carnitine)
   L-carnitine [mitochondria] + O-acetylcarnitine [cytosol] → L-carnitine [cytosol] + O-acetylcarnitine [mitochondria]
   Genes: SLC25A20
   Evidence: PMID 14598172, 18406340, 6361812, 8132483, 1735445, 1988962, 2351134, 2355017, 7892212
   MetaNetX MNXR96898

7. solute carrier (dodecanoylcarnitine)
   dodecanoylcarnitine [mitochondria] + L-carnitine [cytosol] ⇌ dodecanoylcarnitine [cytosol] + L-carnitine [mitochondria]
   Genes: SLC25A20 or SLC22A4
   MetaNetX MNXR158542

8. Acetyl-CoA:carnitine O-acetyltransferase, EC 2.3.1.7
   CoA + O-acetylcarnitine ⇌ acetyl-CoA + L-carnitine  (mitochondria)
   Genes: CRAT or CPT2
   Evidence: PMID 14598172, 2351134, 6361812, 8132483
   Rhea 21136; KEGG R02396; MetaNetX MNXR190198

9. carnitine O-acetyltransferase (O-propanoylcarnitine), EC 2.3.1.7
   CoA + O-propanoylcarnitine ⇌ L-carnitine + propanoyl-CoA  (mitochondria)
   Genes: CRAT or CPT2
   Evidence: PMID 12133002, 4475632, 5810070
   MetaNetX MNXR190750

10. solute carrier (L-carnitine)
   L-carnitine [mitochondria] + malonyl-carnitine [cytosol] → L-carnitine [cytosol] + malonyl-carnitine [mitochondria]
   Genes: SLC22A1 or SLC25A20 or SLC22A4
   Evidence: PMID 14598172, 18406340, 6361812, 8132483, 1735445, 1988962, 2351134, 2355017, 7892212

11. solute carrier (L-carnitine)
   L-carnitine [cytosol] + tridecanoylcarnitine [mitochondria] ⇌ L-carnitine [mitochondria] + tridecanoylcarnitine [cytosol]
   Genes: SLC25A20 or SLC22A4

12. palmitoyl-CoA:L-carnitine O-palmitoyltransferase, EC 2.3.1.7
   CoA + malonyl-carnitine ⇌ L-carnitine + malonyl-CoA  (mitochondria)
   Genes: CRAT or CPT2
   Evidence: PMID 1735445, 1988962, 2355017, 6361812, 7892212
   MetaNetX MNXR157400

13. carnitine O-acetyltransferase (dodecanoylcarnitine), EC 2.3.1.7
   CoA + dodecanoylcarnitine ⇌ lauroyl-CoA + L-carnitine  (mitochondria)
   Genes: CRAT or CPT2
   MetaNetX MNXR190348

14. carnitine O-acetyltransferase (tridecanoylcarnitine), EC 2.3.1.7
   CoA + tridecanoylcarnitine ⇌ L-carnitine + tridecanoyl-CoA  (mitochondria)
   Genes: CRAT or CPT2

15. solute carrier (L-carnitine)
   L-carnitine [cytosol] + tetradecanoylcarnitine [mitochondria] ⇌ L-carnitine [mitochondria] + tetradecanoylcarnitine [cytosol]
   Genes: SLC22A1 or SLC25A20 or SLC22A4
   MetaNetX MNXR155030

16. carnitine O-acetyltransferase (tetradecanoylcarnitine), EC 2.3.1.7
   CoA + tetradecanoylcarnitine ⇌ L-carnitine + myristoyl-CoA  (mitochondria)
   Genes: CRAT or CPT2
   MetaNetX MNXR189492

17. solute carrier (L-carnitine)
   L-carnitine [cytosol] + tetradecenoylcarnitine(5) [mitochondria] ⇌ L-carnitine [mitochondria] + tetradecenoylcarnitine(5) [cytosol]
   Genes: SLC22A1 or SLC25A20 or SLC22A4

18. carnitine O-acetyltransferase ((9E)-tetradecenoyl-CoA), EC 2.3.1.7
   (9E)-tetradecenoyl-CoA + L-carnitine ⇌ CoA + tetradecenoylcarnitine(5)  (mitochondria)
   Genes: CRAT or CPT2

19. solute carrier (L-carnitine)
   L-carnitine [cytosol] + tetradecenoylcarnitine(7) [mitochondria] ⇌ L-carnitine [mitochondria] + tetradecenoylcarnitine(7) [cytosol]
   Genes: SLC22A1 or SLC25A20 or SLC22A4

20. carnitine O-acetyltransferase ((7Z)-tetradecenoyl-CoA), EC 2.3.1.7
   (7Z)-tetradecenoyl-CoA + L-carnitine ⇌ CoA + tetradecenoylcarnitine(7)  (mitochondria)
   Genes: CRAT or CPT2

21. solute carrier (L-carnitine)
   L-carnitine [cytosol] + tetradecenoylcarnitine(9) [mitochondria] ⇌ L-carnitine [mitochondria] + tetradecenoylcarnitine(9) [cytosol]
   Genes: SLC22A1 or SLC25A20 or SLC22A4

22. carnitine O-acetyltransferase (5-tetradecenoyl-CoA), EC 2.3.1.7
   5-tetradecenoyl-CoA + L-carnitine ⇌ CoA + tetradecenoylcarnitine(9)  (mitochondria)
   Genes: CRAT or CPT2

23. solute carrier (L-carnitine)
   L-carnitine [cytosol] + pentadecanoylcarnitine [mitochondria] ⇌ L-carnitine [mitochondria] + pentadecanoylcarnitine [cytosol]
   Genes: SLC22A1 or SLC25A20 or SLC22A4

24. carnitine O-acetyltransferase (pentadecanoylcarnitine), EC 2.3.1.7
   CoA + pentadecanoylcarnitine ⇌ L-carnitine + pentadecanoyl-CoA  (mitochondria)
   Genes: CRAT or CPT2

25. solute carrier (L-carnitine)
   L-carnitine [cytosol] + L-palmitoylcarnitine [mitochondria] ⇌ L-carnitine [mitochondria] + L-palmitoylcarnitine [cytosol]
   Genes: SLC22A1 or SLC25A20 or SLC22A4
   Evidence: PMID 14598172, 18406340, 6361812, 8132483, 1735445, 1988962, 2351134, 2355017, 7892212, 9399886, 10215651, 15107849, 16729965
   MetaNetX MNXR105417

26. palmitoyl-CoA:L-carnitine O-palmitoyltransferase, EC 2.3.1.7
   CoA + L-palmitoylcarnitine ⇌ L-carnitine + palmitoyl-CoA  (mitochondria)
   Genes: CRAT or CPT2
   Evidence: PMID 1735445, 1988962, 2355017, 6361812, 7892212, 7711730
   Rhea 12661; KEGG R01923; MetaNetX MNXR190744

27. solute carrier (hexadecenoylcarnitine(9))
   hexadecenoylcarnitine(9) [mitochondria] + L-carnitine [cytosol] ⇌ hexadecenoylcarnitine(9) [cytosol] + L-carnitine [mitochondria]
   Genes: SLC22A1 or SLC25A20 or SLC22A4
   MetaNetX MNXR158548

28. carnitine O-acetyltransferase (7-hexadecenoyl-CoA), EC 2.3.1.7
   7-hexadecenoyl-CoA + L-carnitine ⇌ CoA + hexadecenoylcarnitine(9)  (mitochondria)
   Genes: CRAT or CPT2
   MetaNetX MNXR158547

29. solute carrier (L-carnitine)
   L-carnitine [cytosol] + palmitoleoyl-carnitine [mitochondria] ⇌ L-carnitine [mitochondria] + palmitoleoyl-carnitine [cytosol]
   Genes: SLC22A1 or SLC25A20 or SLC22A4
   Evidence: PMID 14598172, 18406340, 6361812, 8132483, 1735445, 1988962, 2351134, 2355017, 7892212

30. palmitoyl-CoA:L-carnitine O-palmitoyltransferase, EC 2.3.1.7
   CoA + palmitoleoyl-carnitine ⇌ L-carnitine + palmitoleoyl-CoA  (mitochondria)
   Genes: CRAT or CPT2
   Evidence: PMID 1735445, 1988962, 2355017, 6361812, 7892212

31. solute carrier (heptadecanoylcarnitine)
   heptadecanoylcarnitine [mitochondria] + L-carnitine [cytosol] ⇌ heptadecanoylcarnitine [cytosol] + L-carnitine [mitochondria]
   Genes: SLC25A20 or SLC22A4
   MetaNetX MNXR158549

32. carnitine O-acetyltransferase (heptadecanoylcarnitine), EC 2.3.1.7
   CoA + heptadecanoylcarnitine ⇌ heptadecanoyl-CoA + L-carnitine  (mitochondria)
   Genes: CRAT or CPT2
   MetaNetX MNXR100686

33. solute carrier (heptadecenoylcarnitine(7))
   heptadecenoylcarnitine(7) [mitochondria] + L-carnitine [cytosol] ⇌ heptadecenoylcarnitine(7) [cytosol] + L-carnitine [mitochondria]
   Genes: SLC22A1 or SLC25A20 or SLC22A4

34. carnitine O-acetyltransferase ((10Z)-heptadecenoyl-CoA), EC 2.3.1.7
   (10Z)-heptadecenoyl-CoA + L-carnitine ⇌ CoA + heptadecenoylcarnitine(7)  (mitochondria)
   Genes: CRAT or CPT2

35. solute carrier (heptadecenoylcarnitine(8))
   heptadecenoylcarnitine(8) [mitochondria] + L-carnitine [cytosol] ⇌ heptadecenoylcarnitine(8) [cytosol] + L-carnitine [mitochondria]
   Genes: SLC22A1 or SLC25A20 or SLC22A4

36. carnitine O-acetyltransferase (9-heptadecenoyl-CoA), EC 2.3.1.7
   9-heptadecenoyl-CoA + L-carnitine ⇌ CoA + heptadecenoylcarnitine(8)  (mitochondria)
   Genes: CRAT or CPT2

37. solute carrier (L-carnitine)
   L-carnitine [cytosol] + stearoylcarnitine [mitochondria] ⇌ L-carnitine [mitochondria] + stearoylcarnitine [cytosol]
   Genes: SLC25A20 or SLC22A4
   Evidence: PMID 10215651, 15107849, 16729965

38. carnitine O-acetyltransferase (stearoylcarnitine), EC 2.3.1.7
   CoA + stearoylcarnitine ⇌ L-carnitine + stearoyl-CoA  (mitochondria)
   Genes: CRAT or CPT2

39. solute carrier (L-carnitine)
   L-carnitine [cytosol] + octadecenoylcarnitine(5) [mitochondria] ⇌ L-carnitine [mitochondria] + octadecenoylcarnitine(5) [cytosol]
   Genes: SLC22A1 or SLC25A20 or SLC22A4

40. carnitine O-acetyltransferase ((13Z)-octadecenoyl-CoA), EC 2.3.1.7
   (13Z)-octadecenoyl-CoA + L-carnitine ⇌ CoA + octadecenoylcarnitine(5)  (mitochondria)
   Genes: CRAT or CPT2

41. solute carrier (L-carnitine)
   L-carnitine [cytosol] + (11Z)-octadecenoylcarnitine [mitochondria] ⇌ L-carnitine [mitochondria] + (11Z)-octadecenoylcarnitine [cytosol]
   Genes: SLC22A1 or SLC25A20 or SLC22A4

42. carnitine O-acetyltransferase (octadecenoylcarnitine(7)), EC 2.3.1.7
   CoA + (11Z)-octadecenoylcarnitine ⇌ cis-vaccenoyl-CoA + L-carnitine  (mitochondria)
   Genes: CRAT or CPT2

43. solute carrier (L-carnitine)
   L-carnitine [cytosol] + L-oleoylcarnitine [mitochondria] ⇌ L-carnitine [mitochondria] + L-oleoylcarnitine [cytosol]
   Genes: SLC22A1 or SLC25A20 or SLC22A4
   Evidence: PMID 14598172, 18406340, 6361812, 8132483, 1735445, 1988962, 2351134, 2355017, 7892212

44. carnitine O-acetyltransferase (L-oleoylcarnitine), EC 2.3.1.7
   CoA + L-oleoylcarnitine ⇌ L-carnitine + oleoyl-CoA  (mitochondria)
   Genes: CRAT or CPT2
   Evidence: PMID 1735445, 1988962, 2355017, 6361812, 7892212

45. solute carrier ((9E)-octadecenoylcarnitine)
   (9E)-octadecenoylcarnitine [cytosol] + L-carnitine [mitochondria] ⇌ (9E)-octadecenoylcarnitine [mitochondria] + L-carnitine [cytosol]
   Genes: SLC22A1 or SLC25A20 or SLC22A4
   MetaNetX MNXR158557

46. carnitine O-acetyltransferase ((9E)-octadecenoyl-CoA), EC 2.3.1.7
   (9E)-octadecenoyl-CoA + L-carnitine ⇌ (9E)-octadecenoylcarnitine + CoA  (mitochondria)
   Genes: CRAT or CPT2

47. solute carrier (L-carnitine)
   L-carnitine [cytosol] + (7Z)-octadecenoylcarnitine [mitochondria] ⇌ L-carnitine [mitochondria] + (7Z)-octadecenoylcarnitine [cytosol]
   Genes: SLC22A1 or SLC25A20 or SLC22A4

48. carnitine O-acetyltransferase ((7Z)-octadecenoyl-CoA), EC 2.3.1.7
   (7Z)-octadecenoyl-CoA + L-carnitine ⇌ CoA + (7Z)-octadecenoylcarnitine  (mitochondria)
   Genes: CRAT or CPT2

49. solute carrier ((6Z,9Z)-octadecadienoylcarnitine)
   (6Z,9Z)-octadecadienoylcarnitine [cytosol] + L-carnitine [mitochondria] ⇌ (6Z,9Z)-octadecadienoylcarnitine [mitochondria] + L-carnitine [cytosol]
   Genes: SLC22A1 or SLC25A20 or SLC22A4
   MetaNetX MNXR158560

50. carnitine O-acetyltransferase ((6Z,9Z)-octadecadienoyl-CoA), EC 2.3.1.7
   (6Z,9Z)-octadecadienoyl-CoA + L-carnitine ⇌ (6Z,9Z)-octadecadienoylcarnitine + CoA  (mitochondria)
   Genes: CRAT or CPT2

51. solute carrier (L-carnitine)
   L-carnitine [cytosol] + nonadecanoylcarnitine [mitochondria] ⇌ L-carnitine [mitochondria] + nonadecanoylcarnitine [cytosol]
   Genes: SLC25A20 or SLC22A4

52. carnitine O-acetyltransferase (nonadecanoylcarnitine), EC 2.3.1.7
   CoA + nonadecanoylcarnitine ⇌ L-carnitine + nonadecanoyl-CoA  (mitochondria)
   Genes: CRAT or CPT2

53. solute carrier (eicosanoylcarnitine)
   eicosanoylcarnitine [mitochondria] + L-carnitine [cytosol] ⇌ eicosanoylcarnitine [cytosol] + L-carnitine [mitochondria]
   Genes: SLC22A1 or SLC25A20 or SLC22A4

54. carnitine O-acetyltransferase (eicosanoylcarnitine), EC 2.3.1.7
   CoA + eicosanoylcarnitine ⇌ eicosanoyl-CoA + L-carnitine  (mitochondria)
   Genes: CRAT or CPT2

55. solute carrier (eicosenoylcarnitine(7))
   eicosenoylcarnitine(7) [mitochondria] + L-carnitine [cytosol] ⇌ eicosenoylcarnitine(7) [cytosol] + L-carnitine [mitochondria]
   Genes: SLC22A1 or SLC25A20 or SLC22A4

56. carnitine O-acetyltransferase ((13Z)-eicosenoyl-CoA), EC 2.3.1.7
   (13Z)-eicosenoyl-CoA + L-carnitine ⇌ CoA + eicosenoylcarnitine(7)  (mitochondria)
   Genes: CRAT or CPT2

57. solute carrier (eicosenoylcarnitine(9))
   eicosenoylcarnitine(9) [mitochondria] + L-carnitine [cytosol] ⇌ eicosenoylcarnitine(9) [cytosol] + L-carnitine [mitochondria]
   Genes: SLC22A1 or SLC25A20 or SLC22A4

58. carnitine O-acetyltransferase ((11Z)-eicosenoyl-CoA), EC 2.3.1.7
   (11Z)-eicosenoyl-CoA + L-carnitine ⇌ CoA + eicosenoylcarnitine(9)  (mitochondria)
   Genes: CRAT or CPT2

59. solute carrier (eicosenoylcarnitine(11))
   eicosenoylcarnitine(11) [mitochondria] + L-carnitine [cytosol] ⇌ eicosenoylcarnitine(11) [cytosol] + L-carnitine [mitochondria]
   Genes: SLC22A1 or SLC25A20 or SLC22A4

60. carnitine O-acetyltransferase (9-eicosenoyl-CoA), EC 2.3.1.7
   9-eicosenoyl-CoA + L-carnitine ⇌ CoA + eicosenoylcarnitine(11)  (mitochondria)
   Genes: CRAT or CPT2

61. solute carrier ((8Z,11Z)-eicosadienoylcarnitine)
   (8Z,11Z)-eicosadienoylcarnitine [cytosol] + L-carnitine [mitochondria] ⇌ (8Z,11Z)-eicosadienoylcarnitine [mitochondria] + L-carnitine [cytosol]
   Genes: SLC22A1 or SLC25A20 or SLC22A4

62. carnitine O-acetyltransferase ((8Z,11Z)-eicosadienoyl-CoA), EC 2.3.1.7
   (8Z,11Z)-eicosadienoyl-CoA + L-carnitine ⇌ (8Z,11Z)-eicosadienoylcarnitine + CoA  (mitochondria)
   Genes: CRAT or CPT2

63. solute carrier ((5Z,8Z,11Z)-eicosatrienoylcarnitine)
   (5Z,8Z,11Z)-eicosatrienoylcarnitine [cytosol] + L-carnitine [mitochondria] ⇌ (5Z,8Z,11Z)-eicosatrienoylcarnitine [mitochondria] + L-carnitine [cytosol]
   Genes: SLC22A1 or SLC25A20 or SLC22A4

64. carnitine O-acetyltransferase ((5Z,8Z,11Z)-eicosatrienoyl-CoA), EC 2.3.1.7
   (5Z,8Z,11Z)-eicosatrienoyl-CoA + L-carnitine ⇌ (5Z,8Z,11Z)-eicosatrienoylcarnitine + CoA  (mitochondria)
   Genes: CRAT or CPT2

65. solute carrier (heneicosanoylcarnitine)
   heneicosanoylcarnitine [mitochondria] + L-carnitine [cytosol] ⇌ heneicosanoylcarnitine [cytosol] + L-carnitine [mitochondria]
   Genes: SLC22A1 or SLC25A20 or SLC22A4
   MetaNetX MNXR158575

66. carnitine O-acetyltransferase (heneicosanoylcarnitine), EC 2.3.1.7
   CoA + heneicosanoylcarnitine ⇌ heneicosanoyl-CoA + L-carnitine  (mitochondria)
   Genes: CRAT or CPT2
   MetaNetX MNXR158574

67. solute carrier (docosanoylcarnitine)
   docosanoylcarnitine [mitochondria] + L-carnitine [cytosol] ⇌ docosanoylcarnitine [cytosol] + L-carnitine [mitochondria]
   Genes: SLC22A1 or SLC25A20 or SLC22A4
   MetaNetX MNXR158577

68. carnitine O-acetyltransferase (docosanoylcarnitine), EC 2.3.1.7
   CoA + docosanoylcarnitine ⇌ docosanoyl-CoA + L-carnitine  (mitochondria)
   Genes: CRAT or CPT2
   MetaNetX MNXR158576

69. solute carrier (docosenoylcarnitine)
   docosenoylcarnitine [mitochondria] + L-carnitine [cytosol] ⇌ docosenoylcarnitine [cytosol] + L-carnitine [mitochondria]
   Genes: SLC22A1 or SLC25A20 or SLC22A4

70. carnitine O-acetyltransferase ((13Z)-docosenoyl-CoA), EC 2.3.1.7
   (13Z)-docosenoyl-CoA + L-carnitine ⇌ CoA + docosenoylcarnitine  (mitochondria)
   Genes: CRAT or CPT2

71. solute carrier (docosenoylcarnitine(11))
   docosenoylcarnitine(11) [mitochondria] + L-carnitine [cytosol] ⇌ docosenoylcarnitine(11) [cytosol] + L-carnitine [mitochondria]
   Genes: SLC22A1 or SLC25A20 or SLC22A4

72. carnitine O-acetyltransferase ((11Z)-docosenoyl-CoA), EC 2.3.1.7
   (11Z)-docosenoyl-CoA + L-carnitine ⇌ CoA + docosenoylcarnitine(11)  (mitochondria)
   Genes: CRAT or CPT2

73. solute carrier (L-carnitine)
   L-carnitine [cytosol] + octadecatrienoylcarnitine [mitochondria] ⇌ L-carnitine [mitochondria] + octadecatrienoylcarnitine [cytosol]
   Genes: SLC22A1 or SLC25A20 or SLC22A4

74. carnitine O-acetyltransferase (octadecatrienoylcarnitine), EC 2.3.1.7
   CoA + octadecatrienoylcarnitine ⇌ L-carnitine + linolenoyl-CoA  (mitochondria)
   Genes: CRAT or CPT2

75. solute carrier ((6Z,9Z,12Z,15Z)-octadecatetraenoylcarnitine)
   (6Z,9Z,12Z,15Z)-octadecatetraenoylcarnitine [cytosol] + L-carnitine [mitochondria] ⇌ (6Z,9Z,12Z,15Z)-octadecatetraenoylcarnitine [mitochondria] + L-carnitine [cytosol]
   Genes: SLC22A9 or SLC22A1 or SLC25A20 or SLC22A4
   MetaNetX MNXR158584

76. carnitine O-acetyltransferase ((6Z,9Z,12Z,15Z)-octadecatetraenoyl-CoA), EC 2.3.1.7
   (6Z,9Z,12Z,15Z)-octadecatetraenoyl-CoA + L-carnitine ⇌ (6Z,9Z,12Z,15Z)-octadecatetraenoylcarnitine + CoA  (mitochondria)
   Genes: CRAT or CPT2
   MetaNetX MNXR104602

77. solute carrier ((8Z,11Z,14Z,17Z)-eicosatetraenoylcarnitine)
   (8Z,11Z,14Z,17Z)-eicosatetraenoylcarnitine [cytosol] + L-carnitine [mitochondria] ⇌ (8Z,11Z,14Z,17Z)-eicosatetraenoylcarnitine [mitochondria] + L-carnitine [cytosol]
   Genes: SLC22A1 or SLC25A20 or SLC22A4

78. carnitine O-acetyltransferase ((8Z,11Z,14Z,17Z)-eicosatetraenoyl-CoA), EC 2.3.1.7
   (8Z,11Z,14Z,17Z)-eicosatetraenoyl-CoA + L-carnitine ⇌ (8Z,11Z,14Z,17Z)-eicosatetraenoylcarnitine + CoA  (mitochondria)
   Genes: CRAT or CPT2

79. solute carrier ((5Z,8Z,11Z,14Z,17Z)-eicosapentaenoylcarnitine)
   (5Z,8Z,11Z,14Z,17Z)-eicosapentaenoylcarnitine [cytosol] + L-carnitine [mitochondria] ⇌ (5Z,8Z,11Z,14Z,17Z)-eicosapentaenoylcarnitine [mitochondria] + L-carnitine [cytosol]
   Genes: SLC22A1 or SLC25A20 or SLC22A4

80. carnitine O-acetyltransferase ((5Z,8Z,11Z,14Z,17Z)-eicosapentaenoyl-CoA), EC 2.3.1.7
   (5Z,8Z,11Z,14Z,17Z)-eicosapentaenoyl-CoA + L-carnitine ⇌ (5Z,8Z,11Z,14Z,17Z)-eicosapentaenoylcarnitine + CoA  (mitochondria)
   Genes: CRAT or CPT2

81. solute carrier ((7Z,10Z,13Z,16Z,19Z)-docosapentaenoylcarnitine)
   (7Z,10Z,13Z,16Z,19Z)-docosapentaenoylcarnitine [cytosol] + L-carnitine [mitochondria] ⇌ (7Z,10Z,13Z,16Z,19Z)-docosapentaenoylcarnitine [mitochondria] + L-carnitine [cytosol]
   Genes: SLC22A1 or SLC25A20 or SLC22A4
   MetaNetX MNXR158587

82. carnitine O-acetyltransferase ((7Z,10Z,13Z,16Z,19Z)-docosapentaenoyl-CoA), EC 2.3.1.7
   (7Z,10Z,13Z,16Z,19Z)-docosapentaenoyl-CoA + L-carnitine ⇌ (7Z,10Z,13Z,16Z,19Z)-docosapentaenoylcarnitine + CoA  (mitochondria)
   Genes: CRAT or CPT2
   MetaNetX MNXR96771

83. solute carrier (docosahexaenoylcarnitine)
   docosahexaenoylcarnitine [mitochondria] + L-carnitine [cytosol] ⇌ docosahexaenoylcarnitine [cytosol] + L-carnitine [mitochondria]
   Genes: SLC22A1 or SLC25A20 or SLC22A4
   MetaNetX MNXR158588

84. carnitine O-acetyltransferase ((4Z,7Z,10Z,13Z,16Z,19Z)-docosahexaenoyl-CoA), EC 2.3.1.7
   (4Z,7Z,10Z,13Z,16Z,19Z)-docosahexaenoyl-CoA + L-carnitine ⇌ CoA + docosahexaenoylcarnitine  (mitochondria)
   Genes: CRAT or CPT2
   MetaNetX MNXR96403

85. solute carrier ((11Z,14Z,17Z)-eicosatrienoylcarnitine)
   (11Z,14Z,17Z)-eicosatrienoylcarnitine [cytosol] + L-carnitine [mitochondria] ⇌ (11Z,14Z,17Z)-eicosatrienoylcarnitine [mitochondria] + L-carnitine [cytosol]
   Genes: SLC25A20 or SLC22A4
   Evidence: PMID 10215651, 15107849, 16729965

86. carnitine O-acetyltransferase ((11Z,14Z,17Z)-eicosatrienoyl-CoA), EC 2.3.1.7
   (11Z,14Z,17Z)-eicosatrienoyl-CoA + L-carnitine ⇌ (11Z,14Z,17Z)-eicosatrienoylcarnitine + CoA  (mitochondria)
   Genes: CRAT or CPT2

87. solute carrier (13,16,19-docosatrienoylcarnitine)
   13,16,19-docosatrienoylcarnitine [cytosol] + L-carnitine [mitochondria] ⇌ 13,16,19-docosatrienoylcarnitine [mitochondria] + L-carnitine [cytosol]
   Genes: SLC22A1 or SLC25A20 or SLC22A4

88. carnitine O-acetyltransferase (13,16,19-docosatrienoyl-CoA), EC 2.3.1.7
   13,16,19-docosatrienoyl-CoA + L-carnitine ⇌ 13,16,19-docosatrienoylcarnitine + CoA  (mitochondria)
   Genes: CRAT or CPT2

89. solute carrier (10,13,16,19-docosatetraenoylcarnitine)
   10,13,16,19-docosatetraenoylcarnitine [cytosol] + L-carnitine [mitochondria] ⇌ 10,13,16,19-docosatetraenoylcarnitine [mitochondria] + L-carnitine [cytosol]
   Genes: SLC22A1 or SLC25A20 or SLC22A4

90. carnitine O-acetyltransferase (10,13,16,19-docosatetraenoyl-CoA), EC 2.3.1.7
   10,13,16,19-docosatetraenoyl-CoA + L-carnitine ⇌ 10,13,16,19-docosatetraenoylcarnitine + CoA  (mitochondria)
   Genes: CRAT or CPT2

91. solute carrier (L-carnitine)
   L-carnitine [cytosol] + linoleic-carnitine [mitochondria] ⇌ L-carnitine [mitochondria] + linoleic-carnitine [cytosol]
   Genes: SLC22A9 or SLC22A1 or SLC25A20 or SLC22A4
   MetaNetX MNXR105419

92. solute carrier (gamma-linolenoylcarnitine)
   gamma-linolenoylcarnitine [mitochondria] + L-carnitine [cytosol] ⇌ gamma-linolenoylcarnitine [cytosol] + L-carnitine [mitochondria]
   Genes: SLC25A20 or SLC22A4
   MetaNetX MNXR155037

93. carnitine O-acetyltransferase (gamma-linolenoylcarnitine), EC 2.3.1.7
   CoA + gamma-linolenoylcarnitine ⇌ gamma-linolenoyl-CoA + L-carnitine  (mitochondria)
   Genes: CRAT or CPT2
   MetaNetX MNXR101112

94. solute carrier (eicosatrienoylcarnitine)
   eicosatrienoylcarnitine [mitochondria] + L-carnitine [cytosol] ⇌ eicosatrienoylcarnitine [cytosol] + L-carnitine [mitochondria]
   Genes: SLC22A1 or SLC25A20 or SLC22A4

95. carnitine O-acetyltransferase (eicosatrienoylcarnitine), EC 2.3.1.7
   CoA + eicosatrienoylcarnitine ⇌ dihomo-gamma-linolenoyl-CoA + L-carnitine  (mitochondria)
   Genes: CRAT or CPT2

96. solute carrier (arachidonyl-carnitine)
   arachidonyl-carnitine [mitochondria] + L-carnitine [cytosol] ⇌ arachidonyl-carnitine [cytosol] + L-carnitine [mitochondria]
   Genes: SLC22A1 or SLC25A20 or SLC22A4
   MetaNetX MNXR105421

97. palmitoyl-CoA:L-carnitine O-palmitoyltransferase, EC 2.3.1.7
   arachidonyl-carnitine + CoA ⇌ arachidonoyl-CoA + L-carnitine  (mitochondria)
   Genes: CRAT or CPT2
   MetaNetX MNXR96400

98. solute carrier (L-carnitine)
   L-carnitine [cytosol] + docosatetraenoylcarnitine [mitochondria] ⇌ L-carnitine [mitochondria] + docosatetraenoylcarnitine [cytosol]
   Genes: SLC25A20 or SLC22A4
   MetaNetX MNXR158597

99. carnitine O-acetyltransferase ((7Z,10Z,13Z,16Z)-docosatetraenoyl-CoA), EC 2.3.1.7
   (7Z,10Z,13Z,16Z)-docosatetraenoyl-CoA + L-carnitine ⇌ CoA + docosatetraenoylcarnitine  (mitochondria)
   Genes: CRAT or CPT2

100. solute carrier ((4Z,7Z,10Z,13Z,16Z)-docosapentaenoylcarnitine)
   (4Z,7Z,10Z,13Z,16Z)-docosapentaenoylcarnitine [cytosol] + L-carnitine [mitochondria] ⇌ (4Z,7Z,10Z,13Z,16Z)-docosapentaenoylcarnitine [mitochondria] + L-carnitine [cytosol]
   Genes: SLC22A1 or SLC25A20 or SLC22A4
   MetaNetX MNXR158597

101. carnitine O-acetyltransferase ((4Z,7Z,10Z,13Z,16Z)-docosapentaenoyl-CoA), EC 2.3.1.7
   (4Z,7Z,10Z,13Z,16Z)-docosapentaenoyl-CoA + L-carnitine ⇌ (4Z,7Z,10Z,13Z,16Z)-docosapentaenoylcarnitine + CoA  (mitochondria)
   Genes: CRAT or CPT2
   MetaNetX MNXR97196

102. solute carrier (eicosadienoylcarnitine)
   eicosadienoylcarnitine [mitochondria] + L-carnitine [cytosol] ⇌ eicosadienoylcarnitine [cytosol] + L-carnitine [mitochondria]
   Genes: SLC22A1 or SLC25A20 or SLC22A4
   MetaNetX MNXR158599

103. carnitine O-acetyltransferase ((11Z,14Z)-eicosadienoyl-CoA), EC 2.3.1.7
   (11Z,14Z)-eicosadienoyl-CoA + L-carnitine ⇌ CoA + eicosadienoylcarnitine  (mitochondria)
   Genes: CRAT or CPT2
   MetaNetX MNXR158598

104. solute carrier ((13Z,16Z)-docosadienoylcarnitine)
   (13Z,16Z)-docosadienoylcarnitine [cytosol] + L-carnitine [mitochondria] ⇌ (13Z,16Z)-docosadienoylcarnitine [mitochondria] + L-carnitine [cytosol]
   Genes: SLC22A9 or SLC22A1 or SLC25A20 or SLC22A4

105. carnitine O-acetyltransferase ((13Z,16Z)-docosadienoyl-CoA), EC 2.3.1.7
   (13Z,16Z)-docosadienoyl-CoA + L-carnitine ⇌ (13Z,16Z)-docosadienoylcarnitine + CoA + H+  (mitochondria)
   Genes: CRAT or CPT2

106. solute carrier (10,13,16-docosatrienoylcarnitine)
   10,13,16-docosatrienoylcarnitine [cytosol] + L-carnitine [mitochondria] ⇌ 10,13,16-docosatrienoylcarnitine [mitochondria] + L-carnitine [cytosol]
   Genes: SLC22A9 or SLC22A1 or SLC25A20 or SLC22A4

107. carnitine O-acetyltransferase (10,13,16-docosatrienoyl-CoA), EC 2.3.1.7
   10,13,16-docosatrienoyl-CoA + L-carnitine ⇌ 10,13,16-docosatrienoylcarnitine + CoA  (mitochondria)
   Genes: CRAT or CPT2

108. 4,8-dimethylnonanoylcarnitine to 4,8-dimethylnonanoylcarnitine conversion
   4,8-dimethylnonanoylcarnitine [cytosol] + L-carnitine [mitochondria] ⇌ 4,8-dimethylnonanoylcarnitine [mitochondria] + L-carnitine [cytosol]
   MetaNetX MNXR158717

109. 4(R),8-dimethyl-nonanoyl-CoA to 4,8-dimethylnonanoylcarnitine conversion
   4(R),8-dimethyl-nonanoyl-CoA + L-carnitine ⇌ 4,8-dimethylnonanoylcarnitine + CoA  (mitochondria)
   MetaNetX MNXR190742

110. 2,6-dimethylheptanoyl-carnitine to 2,6-dimethylheptanoyl-carnitine conversion
   2,6-dimethylheptanoyl-carnitine [cytosol] + L-carnitine [mitochondria] ⇌ 2,6-dimethylheptanoyl-carnitine [mitochondria] + L-carnitine [cytosol]

111. 2(S),6-dimethyl-heptanoyl-CoA to 2,6-dimethylheptanoyl-carnitine conversion
   2(S),6-dimethyl-heptanoyl-CoA + L-carnitine ⇌ 2,6-dimethylheptanoyl-carnitine + CoA  (mitochondria)

112. carnitine O-acetyltransferase (linoleic-carnitine), EC 2.3.1.7
   CoA + linoleic-carnitine → L-carnitine + linoleoyl-CoA  (mitochondria)
   Genes: CRAT or CPT2

Genes: SLC25A20, CRAT, CPT2, CROT, SLC22A1, SLC22A4, SLC22A9